One subsystem of AGORA2 Klebsiella pneumoniae subsp pneumoniae ST512 K30BO, a genome-scale metabolic model of Klebsiella pneumoniae subsp pneumoniae ST512 K30BO, version 2.01: 8 reactions and 28 genes.
Reactions are grouped by the subsystem they have in other AGORA2 strains.

reaction | equation | compartment | EC | gene rule | PMID
Aminobutyraldehyde Dehydrogenase | 4-Aminobutanal + H2O + NAD+ -> 4-Aminobutanoate + 2 H+ + NADH | cytoplasm | 1.2.1.-, 1.2.1.19, 1.2.1.3 | WP_002915818.1 or WP_004151035.1 or WP_004151779.1 or WP_004220357.1 or WP_004151810.1 or BN18_RS01065 or WP_004152003.1 or BN18_RS12170 or BN18_RS04210 or BN18_RS06210 or BN18_RS06235 or WP_004220076.1 or BN18_RS19885 or BN18_RS05170 or WP_002905425.1 or WP_002913227.1 or WP_002920570.1 | -
4-Aminobutyraldehyde:nad[c]+ oxidoreductase | 4-Aminobutanal + H2O + NADP+ <-> 4-Aminobutanoate + 2 H+ + NADPH | cytoplasm | 1.2.1.3 | WP_002915818.1 or WP_004151035.1 or WP_004220357.1 or WP_004151779.1 or WP_004151810.1 or BN18_RS01065 or BN18_RS12170 or BN18_RS04210 or WP_004152003.1 | -
Aspartate 1-Decarboxylase | L-aspartate + H+ -> beta-alanine + CO2 | cytoplasm | 4.1.1.11, 4.1.1.15 | BN18_RS09160 or WP_002888834.1 or WP_002916576.1 | -
beta-Alanyl-N(pai)-methyl-L-histidine hydrolase | Anserine + H2O <-> 3-Methylhistidine + beta-alanine | cytoplasm | - | WP_004152060.1 | -
N-(D-1-carboxyethyl)-beta-alanine:NAD+ oxidoreductase(beta-alanine-forming) | beta-Alanopine + H2O + NAD+ <-> beta-alanine + H+ + NADH + Pyruvate | cytoplasm | - | WP_002894255.1 or BN18_RS07300 or WP_002888320.1 | -
N-Acetyl-beta-alanine amidohydrolase | H2O + N-Acetyl-beta-alanine <-> Acetate + beta-alanine | cytoplasm | - | BN18_RS17440 or WP_002894747.1 | -
beta-Alanyl-CoA cmmonia-lyase | beta-Alanyl-CoA <-> H+ + Ammonium + acryloyl-CoA(4-) | cytoplasm | - | BN18_RS02850 or WP_004146283.1 | -
Beta-Aminopropion Aldehyde:NAD+ Oxidoreductase | beta-Aminopropion aldehyde + H2O + NAD+ -> beta-alanine + 2 H+ + NADH | cytoplasm | - | WP_002915818.1 or WP_004151035.1 or WP_004220357.1 or WP_004151779.1 or WP_004151810.1 or BN18_RS01065 or BN18_RS04210 or BN18_RS12170 or WP_004152003.1 | -

Genes: WP_002915818.1, WP_004151035.1, WP_004151779.1, WP_004220357.1, WP_004151810.1, BN18_RS01065, WP_004152003.1, BN18_RS12170, BN18_RS04210, BN18_RS06210, BN18_RS06235, WP_004220076.1, BN18_RS19885, BN18_RS05170, WP_002905425.1, WP_002913227.1, WP_002920570.1, BN18_RS09160, WP_002888834.1, WP_002916576.1, BN18_RS02850, WP_004146283.1, WP_004152060.1, WP_002894255.1, BN18_RS07300, WP_002888320.1, BN18_RS17440, WP_002894747.1

Subsystem: Beta-alanine metabolism